Pyrimidine catabolism in Escherichia coli KTE150
Subsystem of AGORA2 Escherichia coli KTE150, a genome-scale metabolic model of Escherichia coli KTE150, version 2.01. It holds 16 reactions and 20 genes.

1. ATP:2-deoxy-5-hydroxymethylcytidine-5-diphosphate phosphotransferase (2DOHMC5DPT)
   2-Deoxy-5-hydroxymethylcytidine-5-diphosphate + ATP <-> 2-Deoxy-5-hydroxymethylcytidine-5-triphosphate + ADP  (cytosol)
   Genes: WP_000963841.1

2. Cytosine Deaminase (CSND), EC 3.5.4.1
   cytosine + H2O + H+ -> Ammonium + uracil  (cytosol)
   Genes: WP_001295811.1 or WK9_RS20575
   Rhea 20608; KEGG R00974; MetaNetX MNXR96927

3. Pyrimidine-Nucleoside Phosphorylase (Uracil) (PYNP2r), EC 2.4.2.2, 2.4.2.3
   phosphate + Uridine <-> alpha-D-Ribose 1-phosphate + uracil  (cytosol)
   Genes: WP_000045178.1 or WK9_RS03325
   Rhea 24391; KEGG R01876; MetaNetX MNXR103377

4. dCTP aminohydrolase (dUMP-forming) (DCTPAH)
   dCTP + 2 H2O -> dUMP + Ammonium + Diphosphate  (cytosol)
   Genes: WK9_RS11870 or WP_000553553.1
   MetaNetX MNXR93919

5. 5-Nucleotidase (dUMP) (NTD1), EC 3.1.3.5, 3.1.3.89
   dUMP + H2O -> Deoxyuridine + phosphate  (cytosol)
   Genes: (WK9_RS02760 or WK9_RS19990) or WK9_RS09090
   Rhea 29358; KEGG R02102; MetaNetX MNXR102028

6. Dihydropyrimidinase (5, 6-Dihydrouracil) (DHPM1), EC 3.5.2.2
   5,6-dihydrouracil + H2O -> N-carbamoyl-beta-alaninate + H+  (cytosol)
   Genes: WP_001525573.1 or WK9_RS01590
   Rhea 16124; KEGG R02269; MetaNetX MNXR97432

7. Dihydropyrimidinase (Dihydrothymine) (DHPM2), EC 3.5.2.2
   5,6-dihydrothymine + H2O -> 3-Ureidoisobutyrate + H+  (cytosol)
   Genes: WP_001525573.1 or WK9_RS01590
   MetaNetX MNXR97433

8. DUTP Diphosphatase (DUTPDP), EC 3.6.1.-, 3.6.1.23, 3.6.1.9
   dUTP + H2O -> dUMP + H+ + Diphosphate  (cytosol)
   Genes: (WP_000976070.1 or WK9_RS04480) or (WK9_RS07325 or WP_000892317.1 or WP_001305111.1)
   Rhea 10251; KEGG R02100; MetaNetX MNXR97822

9. 5-Methylcytosine aminohydrolase (MCSNAH1r), EC 3.5.4.1
   5-Methylcytosine + H2O + H+ -> Ammonium + Thymine  (cytosol)
   Genes: WK9_RS20575 or WP_001295811.1
   MetaNetX MNXR83288

10. Thymidine Phosphorylase (TMDPP), EC 2.4.2.2, 2.4.2.4
   phosphate + Thymidine <-> 2-Deoxy-D-ribose 1-phosphate + Thymine  (cytosol)
   Genes: WP_000477822.1 or WK9_RS22790
   KEGG R01570; MetaNetX MNXR104887

11. 5-Nucleotidase (UMP) (NTD2), EC 3.1.3.5
   H2O + UMP -> phosphate + Uridine  (cytosol)
   Genes: WK9_RS19990 or WK9_RS02760
   Rhea 29362; KEGG R00963; MetaNetX MNXR102032

12. 5-Nucleotidase (dCMP) (NTD3), EC 3.1.3.5, 3.1.3.89
   dCMP + H2O -> Deoxycytidine + phosphate  (cytosol)
   Genes: WK9_RS19990 or WK9_RS02760
   Rhea 29366; KEGG R01664; MetaNetX MNXR102033

13. Deoxycytidine Deaminase (DCYTD), EC 3.5.4.5
   Deoxycytidine + H2O + H+ -> Deoxyuridine + Ammonium  (cytosol)
   Genes: (WP_000553553.1 or WK9_RS11870) or WK9_RS19410
   Rhea 13436; KEGG R02485; MetaNetX MNXR97207

14. 5-Nucleotidase (CMP) (NTD4), EC 3.1.3.5, 3.1.3.91
   CMP + H2O -> Cytidine + phosphate  (cytosol)
   Genes: WK9_RS02760 or WK9_RS19990
   Rhea 29370; KEGG R00511; MetaNetX MNXR102034

15. Cytidine Deaminase (CYTD), EC 3.5.4.5
   Cytidine + H2O + H+ -> Ammonium + Uridine  (cytosol)
   Genes: (WP_000553553.1 or WK9_RS11870) or WK9_RS19410
   Rhea 16072; KEGG R01878; MetaNetX MNXR97039

16. 5-Nucleotidase (dTMP) (NTD5), EC 3.1.3.35, 3.1.3.5, 3.1.3.89
   dTMP + H2O -> phosphate + Thymidine  (cytosol)
   Genes: WK9_RS02760 or WK9_RS19990
   Rhea 11083; KEGG R01569; MetaNetX MNXR102035

Genes: WP_000963841.1, WP_001295811.1, WK9_RS20575, WP_000553553.1, WK9_RS11870, WK9_RS19410, WP_001525573.1, WK9_RS01590, WP_000976070.1, WK9_RS04480, WK9_RS07325, WP_000892317.1, WP_001305111.1, WK9_RS02760, WK9_RS19990, WK9_RS09090, WP_000045178.1, WK9_RS03325, WP_000477822.1, WK9_RS22790